One subsystem of Phycisphaera-mikurensis (paromita98/RECONSTRUCTION-OF-GENOME-SCALE-METABOLIC-MODEL), a genome-scale metabolic model of Phycisphaera mikurensis: 71 reactions and 7 genes.

1. L-Leucine:2-oxoglutarate aminotransferase, EC 2.6.1.42
   2-Oxoglutarate + L-Leucine ⇌ L-Glutamate + 4MOP  (cytosol)
   KEGG R01090; MetaNetX MNXR96229

2. L-Valine:2-oxoglutarate aminotransferase, EC 2.6.1.42
   2-Oxoglutarate + L-Valine ⇌ L-Glutamate + 3-Methyl-2-oxobutanoate  (cytosol)
   KEGG R01214; MetaNetX MNXR96230

3. L-Isoleucine:2-oxoglutarate aminotransferase, EC 2.6.1.42
   2-Oxoglutarate + L-Isoleucine ⇌ L-Glutamate + 3MOP  (cytosol)
   KEGG R02199; MetaNetX MNXR96228

4. (S)-3-methyl-2-oxopentanoate:NAD+ 2-oxidoreductase (CoA-methylbutanoylating), EC 1.2.1.25
   NAD + CoA + 3MOP → CO2 + NADH + 2-Methylbutyryl-CoA  (cytosol)
   Genes: NC_017080_1_31477_30476
   MetaNetX MNXR102174

5. 3-methyl-2-oxobutanoate:NAD+ oxidoreductase (CoA-mehtylpropanoylating), EC 1.2.1.25
   NAD + CoA + 3-Methyl-2-oxobutanoate → CO2 + NADH + Isobutyryl-CoA  (cytosol)
   Genes: NC_017080_1_31477_30476
   KEGG R01210; MetaNetX MNXR102173

6. 4-methyl-2-oxopentanoate:NAD+ oxidoreductase (CoA-mehtylpropanoylating), EC 1.2.1.25
   NAD + CoA + 4MOP → CO2 + NADH + Isovaleryl-CoA  (cytosol)
   Genes: NC_017080_1_31477_30476
   KEGG R01651; MetaNetX MNXR102172

7. Dodecanoyl-[acyl-carrier protein]:malonyl-CoA C-acyltransferase(decarboxylating, oxoacyl- and enoyl-reducing), EC 1.3.1.9
   H+ + NADH + (2E)-Dodecenoyl-[acp] → NAD + Dodecanoyl-ACP  (cytosol)
   Genes: NC_017080_1_2467609_2466803
   KEGG R04724; MetaNetX MNXR109080

8. dodecanoyl-[acyl-carrier-protein]:malonyl-[acyl-carrier-protein] C-acyltransferase (decarboxylating), EC 2.3.1.179, 2.3.1.41
   H+ + Dodecanoyl-ACP + Malonyl-acyl-carrierprotein- → CO2 + 3-oxotetradecanoyl-acp + ACP  (cytosol)
   Genes: NC_017080_1_2032234_2031251 or NC_017080_1_2698857_2697613 or NC_017080_1_347468_346191
   KEGG R04726; MetaNetX MNXR109082

9. (3R)-3-Hydroxytetradecanoyl-[acyl-carrier-protein]:NADP+ oxidoreductase, EC 1.1.1.100
   NADP + HMA ⇌ H+ + NADPH + 3-oxotetradecanoyl-acp  (cytosol)
   Genes: NC_017080_1_2700291_2699545
   KEGG R04566; MetaNetX MNXR94944

10. Dodecanoyl-[acyl-carrier-protein] hydrolase, EC 3.1.2.21
   H2O + Dodecanoyl-ACP → H+ + ACP + ddca  (cytosol)
   Genes: NC_017081_1_39922_42234
   KEGG R04014; MetaNetX MNXR108591

11. (3R)-3-Hydroxybutanoyl-[acyl-carrier-protein] hydro-lyase, EC 4.2.1.59, 4.2.1.58, 4.2.1.60, 4.2.1.61
   (R)-3-Hydroxybutanoyl-[acyl-carrier protein] → H2O + But-2-enoyl-[acyl-carrier protein]  (cytosol)
   KEGG R04428; MetaNetX MNXR94886

12. Butyryl-[acyl-carrier protein]:malonyl-CoA C-acyltransferase(decarboxylating, oxoacyl- and enoyl-reducing), EC 1.3.1.9
   H+ + NADH + But-2-enoyl-[acyl-carrier protein] → NAD + Butyryl-ACP  (cytosol)
   Genes: NC_017080_1_2467609_2466803
   KEGG R04429; MetaNetX MNXR108883

13. butyryl-[acyl-carrier protein]:malonyl-[acyl-carrier-protein] C-acyltransferase (decarboxylating), EC 2.3.1.179, 2.3.1.41
   H+ + Butyryl-ACP + Malonyl-acyl-carrierprotein- → CO2 + 3-Oxohexanoyl-[acp] + ACP  (cytosol)
   Genes: NC_017080_1_2032234_2031251 or NC_017080_1_2698857_2697613 or NC_017080_1_347468_346191
   KEGG R04952; MetaNetX MNXR109245

14. (3R)-3-Hydroxyhexanoyl-[acyl-carrier-protein]:NADP+ oxidoreductase, EC 1.1.1.100
   NADP + D-3-Hydroxyhexanoyl-[acp] ⇌ H+ + NADPH + 3-Oxohexanoyl-[acp]  (cytosol)
   Genes: NC_017080_1_2700291_2699545
   KEGG R04953; MetaNetX MNXR94952

15. Butyryl-[acyl-carrier protein]:malonyl-CoA C-acyltransferase(decarboxylating, oxoacyl- and enoyl-reducing and thioester-hydrolysing), EC 1.3.1.39, 1.3.1.10
   H+ + NADPH + But-2-enoyl-[acyl-carrier protein] → NADP + Butyryl-ACP  (cytosol)
   KEGG R04430; MetaNetX MNXR108884

16. 3-hydroxyacyl-[acyl-carrier-protein] dehydratase (n-C4:0), EC 4.2.1.59, 4.2.1.58, 4.2.1.60, 4.2.1.61
   (R)-3-Hydroxyacyl-[acyl-carrier protein] ⇌ H2O + But-2-enoyl-[acyl-carrier protein]  (cytosol)

17. (3R)-3-Hydroxybutanoyl-[acyl-carrier-protein] hydro-lyase, EC 2.3.1.86
   D-3-Hydroxyhexanoyl-[acp] ⇌ H2O + (2E)-Hexenoyl-[acp]  (cytosol)
   KEGG R04954; MetaNetX MNXR94887

18. Hexanoyl-[acyl-carrier protein]:malonyl-CoA C-acyltransferase(decarboxylating, oxoacyl- and enoyl-reducing), EC 1.3.1.9
   H+ + NADH + (2E)-Hexenoyl-[acp] → NAD + Hexanoyl-ACP  (cytosol)
   Genes: NC_017080_1_2467609_2466803
   KEGG R04955; MetaNetX MNXR109246

19. hexanoyl-[acyl-carrier protein]:malonyl-[acyl-carrier-protein] C-acyltransferase (decarboxylating), EC 2.3.1.179, 2.3.1.41
   H+ + Hexanoyl-ACP + Malonyl-acyl-carrierprotein- → CO2 + 3-oxooctanoyl-acp + ACP  (cytosol)
   Genes: NC_017080_1_2032234_2031251 or NC_017080_1_2698857_2697613 or NC_017080_1_347468_346191
   KEGG R04957; MetaNetX MNXR109248

20. (3R)-3-Hydroxyoctanoyl-[acyl-carrier-protein]:NADP+ oxidoreductase, EC 1.1.1.100
   NADP + (R)-3-Hydroxyoctanoyl-[acyl-carrier protein] ⇌ H+ + NADPH + 3-oxooctanoyl-acp  (cytosol)
   Genes: NC_017080_1_2700291_2699545
   KEGG R04536; MetaNetX MNXR94953

21. Hexanoyl-[acyl-carrier protein]:oxoacyl- and enoyl-reducing and thioester-hydrolysing), EC 2.3.1.86, 2.3.1.85
   H+ + NADPH + (2E)-Hexenoyl-[acp] → NADP + Hexanoyl-ACP  (cytosol)
   KEGG R04956; MetaNetX MNXR109247

22. (3R)-3-Hydroxypalmitoyl-[acyl-carrier-protein] hydro-lyase, EC 2.3.1.86
   R-3-hydroxypalmitoyl-acyl-carrierprotein- ⇌ H2O + (2E)-Hexadecenoyl-[acp]  (cytosol)
   KEGG R04544; MetaNetX MNXR94881

23. Hexadecanoyl-[acyl-carrier protein]:malonyl-CoA C-acyltransferase(decarboxylating, oxoacyl- and enoyl-reducing), EC 1.3.1.9
   H+ + NADH + (2E)-Hexadecenoyl-[acp] → NAD + hexadecanoyl-acp  (cytosol)
   Genes: NC_017080_1_2467609_2466803
   KEGG R04969; MetaNetX MNXR109258

24. Hexadecanoyl-[acyl-carrier protein:malonyl-CoA C-acyltransferase(decarboxylating, oxoacyl- and enoyl-reducing and thioester-hydrolysing), EC 2.3.1.86, 2.3.1.85
   H+ + NADPH + (2E)-Hexadecenoyl-[acp] → NADP + hexadecanoyl-acp  (cytosol)
   KEGG R04970; MetaNetX MNXR109259

25. trans hexadecenoyl-[acp] reductase, EC 1.3.1.9
   H+ + NADH + (2E)-Hexadecenoyl-[acp] → NAD + Palmitoyl-ACP  (cytosol)
   Genes: NC_017080_1_2467609_2466803

26. trans hexadecenoyl-[acp] reductase (NADPH, B-specific), EC 1.3.1.39, 1.3.1.10
   H+ + NADPH + (2E)-Hexadecenoyl-[acp] ⇌ NADP + Palmitoyl-ACP  (cytosol)

27. (3R)-3-Hydroxybutanoyl-[acyl-carrier-protein] hydro-lyase, EC 2.3.1.86
   (R)-3-Hydroxyoctanoyl-[acyl-carrier protein] → H2O + (2E)-Octenoyl-[acp]  (cytosol)
   KEGG R04537; MetaNetX MNXR94888

28. Octanoyl-[acyl-carrier protein]:malonyl-CoA C-acyltransferase(decarboxylating, oxoacyl- and enoyl-reducing), EC 1.3.1.9
   H+ + NADH + (2E)-Octenoyl-[acp] → NAD + Octanoyl-ACP  (cytosol)
   Genes: NC_017080_1_2467609_2466803
   KEGG R04958; MetaNetX MNXR109249

29. Octanoyl-[acyl-carrier protein]:malonyl-[acyl-carrier-protein] C-acyltransferase (decarboxylating), EC 2.3.1.179, 2.3.1.41
   H+ + Octanoyl-ACP + Malonyl-acyl-carrierprotein- → CO2 + 3-oxodecanoyl-acp + ACP  (cytosol)
   Genes: NC_017080_1_2032234_2031251 or NC_017080_1_2698857_2697613 or NC_017080_1_347468_346191
   KEGG R04960; MetaNetX MNXR109251

30. (3R)-3-Hydroxydecanoyl-[acyl-carrier-protein]:NADP+ oxidoreductase, EC 1.1.1.100
   H+ + NADPH + 3-oxodecanoyl-acp → NADP + (R)-3-Hydroxydecanoyl-[acyl-carrier protein]  (cytosol)
   Genes: NC_017080_1_2700291_2699545
   KEGG R04534; MetaNetX MNXR94941

31. (3R)-3-Hydroxybutanoyl-[acyl-carrier-protein] hydro-lyase, EC 2.3.1.86
   (R)-3-Hydroxydecanoyl-[acyl-carrier protein] ⇌ H2O + (2E)-Decenoyl-[acp]  (cytosol)
   KEGG R04535; MetaNetX MNXR94876

32. Decanoyl-[acyl-carrier protein]:malonyl-CoA C-acyltransferase(decarboxylating, oxoacyl- and enoyl-reducing), EC 1.3.1.9
   H+ + NADH + (2E)-Decenoyl-[acp] → NAD + Decanoyl-ACP  (cytosol)
   Genes: NC_017080_1_2467609_2466803
   KEGG R04961; MetaNetX MNXR109252

33. Decanoyl-[acyl-carrier protein]:malonyl-[acyl-carrier-protein] C-acyltransferase (decarboxylating), EC 2.3.1.179, 2.3.1.41
   H+ + Decanoyl-ACP + Malonyl-acyl-carrierprotein- → CO2 + 3-oxododecanoyl-acp + ACP  (cytosol)
   Genes: NC_017080_1_2032234_2031251 or NC_017080_1_2698857_2697613 or NC_017080_1_347468_346191
   KEGG R04963; MetaNetX MNXR109254

34. (3R)-3-Hydroxydodecanoyl-[acyl-carrier-protein]:NADP+ oxidoreductase, EC 1.1.1.100
   NADP + D-3-Hydroxydodecanoyl-[acp] ⇌ H+ + NADPH + 3-oxododecanoyl-acp  (cytosol)
   Genes: NC_017080_1_2700291_2699545
   KEGG R04964; MetaNetX MNXR94942

35. fatty-acyl-ACP hydrolase, EC 3.1.2.14
   H2O + Decanoyl-ACP → H+ + ACP + Decanoate  (cytosol)
   KEGG R08158; MetaNetX MNXR111735

36. Decanoyl-[acyl-carrier protein]:malonyl-CoA C-acyltransferase(decarboxylating, oxoacyl- and enoyl-reducing and thioester-hydrolysing), EC 2.3.1.86, 2.3.1.85
   H+ + NADPH + (2E)-Decenoyl-[acp] → NADP + Decanoyl-ACP  (cytosol)
   KEGG R04962; MetaNetX MNXR109253

37. fatty-acyl-ACP hydrolase, EC 3.1.2.14
   H2O + Octanoyl-ACP → H+ + ACP + octanoate  (cytosol)
   KEGG R08157; MetaNetX MNXR111734

38. Octanoyl-[acyl-carrier protein]:malonyl-CoA C-acyltransferase(decarboxylating, oxoacyl- and enoyl-reducing and thioester-hydrolysing), EC 2.3.1.86, 2.3.1.85
   H+ + NADPH + (2E)-Octenoyl-[acp] → NADP + Octanoyl-ACP  (cytosol)
   KEGG R04959; MetaNetX MNXR109250

39. (3R)-3-Hydroxypalmitoyl-[acyl-carrier-protein] hydro-lyase, EC 2.3.1.86
   HMA ⇌ H2O + (2E)-Tetradecenoyl-[acp]  (cytosol)
   KEGG R04568; MetaNetX MNXR94879

40. Tetradecanoyl-[acyl-carrier protein]:malonyl-CoA C-acyltransferase(decarboxylating, oxoacyl- and enoyl-reducing), EC 1.3.1.9
   H+ + NADH + (2E)-Tetradecenoyl-[acp] → NAD + Myristoyl-ACP  (cytosol)
   Genes: NC_017080_1_2467609_2466803
   KEGG R04966; MetaNetX MNXR109255

41. Tetradecanoyl-[acyl-carrier protein]:malonyl-[acyl-carrier-protein] C-acyltransferase (decarboxylating), EC 2.3.1.179, 2.3.1.41
   H+ + Myristoyl-ACP + Malonyl-acyl-carrierprotein- → CO2 + 3-oxohexadecanoyl-acp + ACP  (cytosol)
   Genes: NC_017080_1_2032234_2031251 or NC_017080_1_2698857_2697613 or NC_017080_1_347468_346191
   KEGG R04968; MetaNetX MNXR109257

42. (3R)-3-Hydroxypalmitoyl-[acyl-carrier-protein]:NADP+ oxidoreductase, EC 1.1.1.100
   NADP + R-3-hydroxypalmitoyl-acyl-carrierprotein- ⇌ H+ + NADPH + 3-oxohexadecanoyl-acp  (cytosol)
   Genes: NC_017080_1_2700291_2699545
   KEGG R04543; MetaNetX MNXR94946

43. fatty-acyl-ACP hydrolase, EC 3.1.2.14
   H2O + Myristoyl-ACP → H+ + ACP + Myristic acid  (cytosol)
   KEGG R08159; MetaNetX MNXR111736

44. Tetradecanoyl-[acyl-carrier protein]:malonyl-CoA C-acyltransferase(decarboxylating, oxoacyl- and enoyl-reducing and thioester-hydrolysing), EC 2.3.1.86, 2.3.1.85
   H+ + NADPH + (2E)-Tetradecenoyl-[acp] → NADP + Myristoyl-ACP  (cytosol)
   KEGG R04967; MetaNetX MNXR109256

45. (3R)-3-Hydroxybutanoyl-[acyl-carrier protein]:NADP+ oxidoreductase, EC 1.1.1.100
   NADP + (R)-3-Hydroxybutanoyl-[acyl-carrier protein] ⇌ H+ + NADPH + Acetoacetyl-ACP  (cytosol)
   Genes: NC_017080_1_2700291_2699545
   KEGG R04533; MetaNetX MNXR94951

46. Acyl-[acyl-carrier-protein]:malonyl-[acyl-carrier-protein] C-acyltransferase (decarboxylating), EC 2.3.1.179, 2.3.1.41
   H+ + Malonyl-acyl-carrierprotein- + Acetyl-ACP → CO2 + Acetoacetyl-ACP + ACP  (cytosol)
   Genes: NC_017080_1_2032234_2031251 or NC_017080_1_2698857_2697613 or NC_017080_1_347468_346191
   KEGG R04355; MetaNetX MNXR100912

47. Dodecanoyl-[acyl-carrier protein]: malonyl-CoA C-acyltransferase(decarboxylating, oxoacyl- and enoyl-reducing and thioester-hydrolysing), EC 2.3.1.86, 2.3.1.85
   H+ + NADPH + (2E)-Dodecenoyl-[acp] → NADP + Dodecanoyl-ACP  (cytosol)
   KEGG R04725; MetaNetX MNXR109081

48. acyl-[acyl-carrier-protein]:NAD+ oxidoreductase, EC 1.3.1.9
   H+ + NADH + trans-2,3-Dehydroacyl-[acyl-carrier protein] → NAD + Acyl-[acyl-carrier protein]  (cytosol)
   Genes: NC_017080_1_2467609_2466803
   KEGG R01403; MetaNetX MNXR106970

49. Acyl-[acyl-carrier protein]:NADP+ oxidoreductase (A-specific), EC 1.3.1.39, 1.3.1.10
   H+ + NADPH + trans-2,3-Dehydroacyl-[acyl-carrier protein] → NADP + Acyl-[acyl-carrier protein]  (cytosol)
   KEGG R01404; MetaNetX MNXR106971

50. (3R)-3-Hydroxypalmitoyl-[acyl-carrier protein] hydro-lyase, EC 4.2.1.59, 4.2.1.58, 4.2.1.60, 4.2.1.61
   R-3-hydroxypalmitoyl-acyl-carrierprotein- ⇌ H2O + 2-Hexadecenoyl-[acyl-carrier protein]  (cytosol)

51. rxn07579, EC 1.3.1.9
   H+ + NADH + (2E)-Octadecenoyl-[acp] → NAD + Stearoyl-[acyl-carrier protein]  (cytosol)
   Genes: NC_017080_1_2467609_2466803
   KEGG R07765; MetaNetX MNXR111353

52. RXN-9548, EC 3.1.2.14
   H2O + Stearoyl-[acyl-carrier protein] → H+ + ACP + ocdca  (cytosol)

53. 3-oxoacyl-[acyl-carrier-protein] reductase (n-C12:1), EC 1.1.1.100
   H+ + NADPH + 3-oxo-cis-dodec-5-enoyl-[acyl-carrier protein] ⇌ NADP + (R)-3-hydroxy-cis-dodec-5-enoyl-[acyl-carrier protein]  (cytosol)
   Genes: NC_017080_1_2700291_2699545

54. 3-hydroxyacyl-[acyl-carrier-protein] dehydratase (n-C12:1), EC 4.2.1.59, 4.2.1.58, 4.2.1.60, 4.2.1.61
   (R)-3-hydroxy-cis-dodec-5-enoyl-[acyl-carrier protein] → H2O + trans-3-cis-5-dodecenoyl-[acyl-carrier protein]  (cytosol)

55. enoyl-[acyl-carrier-protein] reductase (NADH) (n-C12:1), EC 1.3.1.9
   H+ + NADH + trans-3-cis-5-dodecenoyl-[acyl-carrier protein] ⇌ NAD + cis-dodec-5-enoyl-[acyl-carrier protein]  (cytosol)
   Genes: NC_017080_1_2467609_2466803

56. enoyl-[acyl-carrier-protein] reductase (NADPH) (n-C12:1), EC 1.3.1.39, 1.3.1.10
   H+ + NADPH + trans-3-cis-5-dodecenoyl-[acyl-carrier protein] ⇌ NADP + cis-dodec-5-enoyl-[acyl-carrier protein]  (cytosol)

57. 3-oxoacyl-[acyl-carrier-protein] reductase (n-C14:1), EC 1.1.1.100
   H+ + NADPH + 3-oxo-cis-myristol-7-eoyl-[acyl-carrier protein] ⇌ NADP + (R)-3-hydroxy-cis-myristol-7-eoyl-[acyl-carrier protein]  (cytosol)
   Genes: NC_017080_1_2700291_2699545

58. 3-hydroxyacyl-[acyl-carrier-protein] dehydratase (n-C14:1), EC 4.2.1.59, 4.2.1.58, 4.2.1.60, 4.2.1.61
   (R)-3-hydroxy-cis-myristol-7-eoyl-[acyl-carrier protein] → H2O + trans-3-cis-7-myristoleoyl-[acyl-carrier protein]  (cytosol)

59. enoyl-[acyl-carrier-protein] reductase (NADH) (n-C14:1), EC 1.3.1.9
   H+ + NADH + trans-3-cis-7-myristoleoyl-[acyl-carrier protein] ⇌ NAD + Tetradecenoyl-ACP  (cytosol)
   Genes: NC_017080_1_2467609_2466803

60. enoyl-[acyl-carrier-protein] reductase (NADPH) (n-C14:1), EC 1.3.1.39, 1.3.1.10
   H+ + NADPH + trans-3-cis-7-myristoleoyl-[acyl-carrier protein] ⇌ NADP + Tetradecenoyl-ACP  (cytosol)

61. 3-oxoacyl-[acyl-carrier-protein] reductase (n-C16:1), EC 1.1.1.100
   H+ + NADPH + 3-oxo-cis-palm-9-eoyl-[acyl-carrier protein] ⇌ NADP + (R)-3-hydroxy-cis-palm-9-eoyl-[acyl-carrier protein]  (cytosol)
   Genes: NC_017080_1_2700291_2699545

62. 3-hydroxyacyl-[acyl-carrier-protein] dehydratase (n-C16:1), EC 4.2.1.59, 4.2.1.58, 4.2.1.60, 4.2.1.61
   (R)-3-hydroxy-cis-palm-9-eoyl-[acyl-carrier protein] → H2O + trans-3-cis-9-palmitoleoyl-[acyl-carrier protein]  (cytosol)

63. enoyl-[acyl-carrier-protein] reductase (NADH) (n-C16:1), EC 1.3.1.9
   H+ + NADH + trans-3-cis-9-palmitoleoyl-[acyl-carrier protein] ⇌ NAD + Hexadecenoyl-ACP  (cytosol)
   Genes: NC_017080_1_2467609_2466803

64. enoyl-[acyl-carrier-protein] reductase (NADPH) (n-C16:1), EC 1.3.1.39, 1.3.1.10
   H+ + NADPH + trans-3-cis-9-palmitoleoyl-[acyl-carrier protein] ⇌ NADP + Hexadecenoyl-ACP  (cytosol)

65. 3-oxoacyl-[acyl-carrier-protein] reductase (n-C18:0), EC 1.1.1.100
   H+ + NADPH + 3-Oxooctadecanoyl-[acyl-carrier protein] ⇌ NADP + R-3-Hydroxyoctadecanoyl-acyl-carrierprotein-  (cytosol)
   Genes: NC_017080_1_2700291_2699545

66. 3-hydroxyacyl-[acyl-carrier-protein] dehydratase (n-C18:0), EC 4.2.1.59, 4.2.1.58, 4.2.1.60, 4.2.1.61
   R-3-Hydroxyoctadecanoyl-acyl-carrierprotein- → H2O + trans-octadec-2-enoyl-[acyl-carrier protein]  (cytosol)
   KEGG R07764; MetaNetX MNXR94883

67. 3-oxoacyl-[acyl-carrier-protein] reductase (n-C18:1), EC 1.1.1.100
   H+ + NADPH + 3-oxo-cis-vacc-11-enoyl-[acyl-carrier protein] ⇌ NADP + (R)-3-hydroxy-cis-vacc-11-enoyl-[acyl-carrier protein]  (cytosol)
   Genes: NC_017080_1_2700291_2699545

68. 3-hydroxyacyl-[acyl-carrier-protein] dehydratase (n-C18:1), EC 4.2.1.59, 4.2.1.58, 4.2.1.60, 4.2.1.61
   (R)-3-hydroxy-cis-vacc-11-enoyl-[acyl-carrier protein] → H2O + trans-3-cis-11-vacceoyl-[acyl-carrier protein]  (cytosol)

69. enoyl-[acyl-carrier-protein] reductase (NADH) (n-C18:1), EC 1.3.1.9
   H+ + NADH + trans-3-cis-11-vacceoyl-[acyl-carrier protein] ⇌ NAD + Octadecenoyl-ACP  (cytosol)
   Genes: NC_017080_1_2467609_2466803

70. enoyl-[acyl-carrier-protein] reductase (NADPH) (n-C18:1), EC 1.3.1.39, 1.3.1.10
   H+ + NADPH + trans-3-cis-11-vacceoyl-[acyl-carrier protein] ⇌ NADP + Octadecenoyl-ACP  (cytosol)

71. fatty-acyl-ACP hydrolase, EC 3.1.2.14
   H2O + Octadecanoyl-ACP → H+ + ACP + ocdca  (cytosol)

Subsystem: odd iso-branched-chain fatty acid biosynthesis